One subsystem of Photobacterium_profundum_SS9_SEED_model (yw595/SEED), a genome-scale metabolic model of Photobacterium profundum SS9: 3 reactions and 2 genes.

1. MECDPDH
   NADH + H+ + 2-C-methyl-D-erythritol2-4-cyclodiphosphate => H2O + NAD + 1-Hydroxy-2-methyl-2-butenyl 4-diphosphate  (cytosol)
   Genes: peg.2987

2. 1-hydroxy-2-methyl-2-(E)-butenyl 4-diphosphate reductase (ipdp), EC 1.17.1.2
   NADH + H+ + 1-Hydroxy-2-methyl-2-butenyl 4-diphosphate => H2O + NAD + Isopentenyldiphosphate  (cytosol)
   Genes: peg.2823

3. 1-hydroxy-2-methyl-2-(E)-butenyl 4-diphosphate reductase (dmpp), EC 1.17.1.2
   NADH + H+ + 1-Hydroxy-2-methyl-2-butenyl 4-diphosphate => H2O + NAD + DMAPP  (cytosol)
   Genes: peg.2823

Subsystem: Isoprenoid Biosynthesis